Valine, leucine and isoleucine degradation - Erythrobacter sp. SDW2
KEGG pathway erys00280
Organism: Erythrobacter sp. SDW2 (Prokaryotes > Bacteria > Alphaproteobacteria > Erythrobacter)
Genes are placed on KEGG's reference pathway by orthology. The organism may not use every step.
Only part of this genome's gene assignments is listed here.
Class: Metabolism > Amino acid metabolism

## Propanoyl-CoA metabolism, propanoyl-CoA => succinyl-CoA (module M00741, partly present)
1. Propanoyl-CoA => (S)-Methylmalonyl-CoA. Reaction R01859.
2. (S)-Methylmalonyl-CoA <=> (R)-Methylmalonyl-CoA. (R)-Methylmalonyl-CoA <=> (S)-Methylmalonyl-CoA (R02765, EC 5.1.99.1). Catalysed by methylmalonyl-CoA/ethylmalonyl-CoA epimerase: mce (LY632_09880).
3. (R)-Methylmalonyl-CoA <=> Succinyl-CoA (R00833, EC 5.4.99.2). Catalysed by methylmalonyl-CoA mutase: scpA (LY632_09865).

## Further reactions
* Enzyme N6-(dihydrolipoyl)lysine => Enzyme N6-(lipoyl)lysine. Enzyme N6-(dihydrolipoyl)lysine + NAD+ <=> Enzyme N6-(lipoyl)lysine + NADH + H+ (R07618, EC 1.8.1.4). Catalysed by dihydrolipoyl dehydrogenase: lpdA (LY632_06810), lpdA (LY632_08615).
* 3-Methylbutanoyl-CoA => 3-Methylcrotonyl-CoA. 3-Methylbutanoyl-CoA + FAD <=> 3-Methylcrotonyl-CoA + FADH2 (R04095, EC 1.3.8.7). Catalysed by acyl-CoA dehydrogenase: LY632_01320.
* (S)-2-Methylbutanoyl-CoA => 2-Methylbut-2-enoyl-CoA. (S)-2-Methylbutanoyl-CoA + Acceptor <=> 2-Methylbut-2-enoyl-CoA + Reduced acceptor (R03172, EC 1.3.8.7). Catalysed by acyl-CoA dehydrogenase: LY632_01320.
* 2-Methylbut-2-enoyl-CoA => (2S,3S)-3-Hydroxy-2-methylbutanoyl-CoA. (2S,3S)-3-Hydroxy-2-methylbutanoyl-CoA <=> 2-Methylbut-2-enoyl-CoA + H2O (R04204, EC 4.2.1.17). Catalysed by enoyl-CoA hydratase: LY632_13780.
* 2-Methylacetoacetyl-CoA => Propanoyl-CoA + Acetyl-CoA. Propanoyl-CoA + Acetyl-CoA <=> CoA + 2-Methylacetoacetyl-CoA (R00927, EC 2.3.1.16). Catalysed by acetyl-CoA acyltransferase: LY632_03520, LY632_12775.
* Acetyl-CoA <=> Acetoacetyl-CoA. 2 Acetyl-CoA <=> CoA + Acetoacetyl-CoA (R00238, EC 2.3.1.16, 2.3.1.9). Catalysed by acetyl-CoA C-acetyltransferase: LY632_00275, LY632_03520, LY632_03590, LY632_08085, LY632_12775, LY632_13520.
* 2-Methylpropanoyl-CoA => 2-Methylprop-2-enoyl-CoA. 2-Methylpropanoyl-CoA + Acceptor <=> 2-Methylprop-2-enoyl-CoA + Reduced acceptor (R02661, EC 1.3.8.7). Catalysed by acyl-CoA dehydrogenase: LY632_01320.
* 2-Methylprop-2-enoyl-CoA => (S)-3-Hydroxyisobutyryl-CoA. 2-Methylprop-2-enoyl-CoA + H2O <=> (S)-3-Hydroxyisobutyryl-CoA (R04224, EC 4.2.1.17). Catalysed by enoyl-CoA hydratase: LY632_13780.
* (S)-3-Hydroxyisobutyrate <=> (S)-Methylmalonate semialdehyde. (S)-3-Hydroxyisobutyrate + NAD+ <=> (S)-Methylmalonate semialdehyde + NADH + H+ (R05066, EC 1.1.1.31). Catalysed by 3-hydroxyisobutyrate dehydrogenase: mmsB (LY632_13785).
* 3-Methylcrotonyl-CoA <=> 3-Hydroxyisovaleryl-CoA. 3-Hydroxyisovaleryl-CoA <=> 3-Methylcrotonyl-CoA + H2O (R04137, EC 4.2.1.17). Catalysed by enoyl-CoA hydratase: LY632_13780.
* Acetoacetate <=> Acetoacetyl-CoA. Succinyl-CoA + Acetoacetate <=> Succinate + Acetoacetyl-CoA (R00410, EC 2.8.3.5). Catalysed by 3-oxoacid CoA-transferase subunit A: LY632_01360; 3-oxoacid CoA-transferase subunit B: LY632_01370.
